One subsystem of MegaModel for ASV00903 from 7 GCFs (ModelSEED/ProjectNotebooks), a genome-scale metabolic model of an organism or community that the file does not name: 37 reactions and 13 genes.
The model file names no subsystems; reactions are grouped by the subsystem or pathway that their identifiers have in BiGG, VMH, KEGG or MetaCyc, so a group may be only a fragment of its pathway.

reaction | equation | compartment | EC | gene rule | PMID
CDP-glycerol polyglycerophosphate glycerophosphotransferase | N-Acetyl-beta-D-mannosaminyl-1,4-N-acetyl-D- glucosaminyldiphosphoundecaprenol + 45 CDPglycerol <-> 45 CMP + 45 proton + Prenol-45n teichoic acid | cytosol | - | unknown gene and LCK_RS06790 | -
D-alanine-polyphosphoribitol ligase | Prenol-45n teichoic acid + 45 D-alanine + 45 ATP -> Prenol-45n teichoic acid-alanine substituted + 45 AMP + 45 Water + 45 Diphosphate | cytosol | - | LCK_RS06320 and LCK_RS06330 and LCK_RS06325 and LCK_RS06315 | -
Teichoic acid D-alanine substituted export | Peptidoglycan polymer (n-1 subunits) + Prenol-45n teichoic acid-alanine substituted <-> glycerol teichoic acid (n=45), linked, D-ala substituted + Undecaprenyl phosphate | cytosol | - | LCK_RS06795 and LCK_RS06800 | -
Teichoic acid glucose substituted export | Peptidoglycan polymer (n-1 subunits) + Prenol-45n teichoic acid-glucose substituted <-> glycerol teichoic acid (n=45), linked, glucose substituted + Undecaprenyl phosphate | cytosol | - | LCK_RS06800 and LCK_RS06795 | -
Teichoic acid unsubstituted export | Peptidoglycan polymer (n-1 subunits) + Prenol-45n teichoic acid <-> glycerol teichoic acid (n=45), linked, unsubstituted + Undecaprenyl phosphate | cytosol | - | LCK_RS06800 and LCK_RS06795 | -
Polyglycerol-phosphate alpha-glucosyltransferase | Prenol-45n teichoic acid + 45 UDPglucose <-> Prenol-45n teichoic acid-glucose substituted + 45 proton + 45 UDP | cytosol | - | LCK_RS08345 or LCK_RS07405 | -
Hexadecanoyl(palmitoyl)-glycerol-3-phosphate O-acyltransferase | Glycerol 3-phosphate + fa6coa,Iso-C16:0 CoA Isohexadecanoyl-CoA <-> 1-hexadecanoyl-sn-glycerol 3-phosphate + Coenzyme A | cytosol | - | LCK_RS02360 and LCK_RS05670 | -
Peptidoglycan subunit synthesis | Peptidoglycan polymer (n-1 subunits) + proton + Undecaprenyl-diphospho-N-acetylmuramoyl-(N-acetylglucosamine)-L-ala-D-glu-meso-2,6-diaminopimeloyl-D-ala-D-ala -> Peptidoglycan polymer (n subunits) + Undecaprenyl diphosphate + Carbon dioxide | cytosol | - | LCK_RS05120 or LCK_RS03110 | -
Tetradecanoyl-CoA(myristoyl)-glycerol-3-phosphate O-acyltransferase | Glycerol 3-phosphate + Tetradecanoyl-CoA (n-C14:0CoA) <-> 1-tetradecanoyl-sn-glycerol 3-phosphate + Coenzyme A | cytosol | - | LCK_RS02360 and LCK_RS05670 | -
myristoyl-lipoteichoic acid synthesis (n=24), linked, unsubstituted | Diglucosyl-1,2 dimyristoylglycerol + 24 CDPglycerol <-> Myristoyllipoteichoic acid (n=24), linked, unsubstituted + 24 CMP + 24 proton | cytosol | 2.7.8.12 | LCK_RS06790 | -
Myristoyl-lipoteichoic acid synthesis n=24 linked glucose substituted | Myristoyllipoteichoic acid (n=24), linked, unsubstituted + 24 UDPglucose <-> Myristoyllipoteichoic acid (n=24), linked, glucose substituted + 24 proton + 24 UDP | cytosol | - | LCK_RS07405 or LCK_RS08345 | -
Myristoyl-lipoteichoic acid synthesis n=24 unlinked D-alanine substituted | 24 D-alanine + 24 ATP + Myristoyllipoteichoic acid (n=24), linked, unsubstituted -> Myristoyllipoteichoic acid (n=24), linked, D-alanine substituted + 24 AMP + 24 Water + 24 Diphosphate | cytosol | - | LCK_RS06315 | -
palmitoyl-lipoteichoic acid synthesis (n=24), linked, unsubstituted | Diglucosyl-1,2 dipalmitoylglycerol + 24 CDPglycerol <-> Palmitoyllipoteichoic acid (n=24), linked, unsubstituted + 24 CMP + 24 proton | cytosol | 2.7.8.12 | LCK_RS06790 | -
Palmitoyl-lipoteichoic acid synthesis n=24 linked glucose substituted | Palmitoyllipoteichoic acid (n=24), linked, unsubstituted + 24 UDPglucose <-> Palmitoyllipoteichoic acid (n=24), linked, glucose substituted + 24 proton + 24 UDP | cytosol | - | LCK_RS07405 or LCK_RS08345 | -
Palmitoyl-lipoteichoic acid synthesis n=24 unlinked D-alanine substituted | 24 D-alanine + 24 ATP + Palmitoyllipoteichoic acid (n=24), linked, unsubstituted -> Palmitoyllipoteichoic acid (n=24), linked, D-alanine substituted + 24 AMP + 24 Water + 24 Diphosphate | cytosol | - | LCK_RS06315 | -
stearoyl-lipoteichoic acid synthesis (n=24), linked, unsubstituted | Diglucosyl-1,2 distearoylglycerol + 24 CDPglycerol <-> Stearoyllipoteichoic acid (n=24), linked, unsubstituted + 24 CMP + 24 proton | cytosol | 2.7.8.12 | LCK_RS06790 | -
Stearoyl-lipoteichoic acsd synthesis n=24 linked glucose substituted | Stearoyllipoteichoic acid (n=24), linked, unsubstituted + 24 UDPglucose <-> Stearoyllipoteichoic acid (n=24), linked, glucose substituted + 24 proton + 24 UDP | cytosol | - | LCK_RS08345 or LCK_RS07405 | -
Stearoyl-lipoteichoic acid synthesis n=24 unlinked D-alanine substituted | 24 D-alanine + 24 ATP + Stearoyllipoteichoic acid (n=24), linked, unsubstituted -> Stearoyllipoteichoic acid (n=24), linked, D-alanine substituted + 24 AMP + 24 Water + 24 Diphosphate | cytosol | - | LCK_RS06315 | -
anteisopentadecanoyl-lipoteichoic acid synthesis (n=24), linked, unsubstituted | Diglucosyl-1,2 dianteisopentadecanoylglycerol + 24 CDPglycerol <-> Anteisopentadecanoyllipoteichoic acid (n=24), linked, unsubstituted + 24 CMP + 24 proton | cytosol | 2.7.8.12 | LCK_RS06790 | -
Anteisopentadecanoyl-lipoteichoic acid synthesis n=24 linked glucose substituted | Anteisopentadecanoyllipoteichoic acid (n=24), linked, unsubstituted + 24 UDPglucose <-> Anteisopentadecanoyllipoteichoic acid (n=24), linked, glucose substituted + 24 proton + 24 UDP | cytosol | - | LCK_RS08345 or LCK_RS07405 | -
Anteisopentadecanoyl-lipoteichoic acid synthesis n=24 unlinked D-alanine substituted | Anteisopentadecanoyllipoteichoic acid (n=24), linked, unsubstituted + 24 D-alanine + 24 ATP -> Anteisopentadecanoyllipoteichoic acid (n=24), linked, D-alanine substituted + 24 AMP + 24 Water + 24 Diphosphate | cytosol | - | LCK_RS06315 | -
anteisoheptadecanoyl-lipoteichoic acid synthesis (n=24), linked, unsubstituted | Diglucosyl-1,2 dianteisoheptadecanoylglycerol + 24 CDPglycerol <-> Anteisoheptadecanoyllipoteichoic acid (n=24), linked, unsubstituted + 24 CMP + 24 proton | cytosol | 2.7.8.12 | LCK_RS06790 | -
Anteisoheptadecanoyl-lipoteichoic acid synthesis n=24 linked glucose substituted | Anteisoheptadecanoyllipoteichoic acid (n=24), linked, unsubstituted + 24 UDPglucose <-> Anteisoheptadecanoyllipoteichoic acid (n=24), linked, glucose substituted + 24 proton + 24 UDP | cytosol | - | LCK_RS08345 or LCK_RS07405 | -
Anteisoheptadecanoyl-lipoteichoic acid synthesis n=24 unlinked D-alanine substituted | Anteisoheptadecanoyllipoteichoic acid (n=24), linked, unsubstituted + 24 D-alanine + 24 ATP -> Anteisoheptadecanoyllipoteichoic acid (n=24), linked, D-alanine substituted + 24 AMP + 24 Water + 24 Diphosphate | cytosol | - | LCK_RS06315 | -
isotetradecanoyl-lipoteichoic acid synthesis (n=24), linked, unsubstituted | Diglucosyl-1,2 diisotetradecanoylglycerol + 24 CDPglycerol <-> Isotetradecanoyllipoteichoic acid (n=24), linked, unsubstituted + 24 CMP + 24 proton | cytosol | 2.7.8.12 | LCK_RS06790 | -
Isotetradecanoyl-lipoteichoic acid synthesis n=24 linked glucose substituted | Isotetradecanoyllipoteichoic acid (n=24), linked, unsubstituted + 24 UDPglucose <-> Isotetradecanoyllipoteichoic acid (n=24), linked, glucose substituted + 24 proton + 24 UDP | cytosol | - | LCK_RS07405 or LCK_RS08345 | -
Isotetradecanoyl-lipoteichoic acid synthesis n=24 unlinked D-alanine substituted | 24 D-alanine + 24 ATP + Isotetradecanoyllipoteichoic acid (n=24), linked, unsubstituted -> Isotetradecanoyllipoteichoic acid (n=24), linked, D-alanine substituted + 24 AMP + 24 Water + 24 Diphosphate | cytosol | - | LCK_RS06315 | -
isopentadecanoyl-lipoteichoic acid synthesis (n=24), linked, unsubstituted | Diglucosyl-1,2 diisopentadecanoylglycerol + 24 CDPglycerol <-> Isopentadecanoyllipoteichoic acid (n=24), linked, unsubstituted + 24 CMP + 24 proton | cytosol | 2.7.8.12 | LCK_RS06790 | -
Isopentadecanoyl-lipoteichoic acid synthesis n=24 linked glucose substituted | Isopentadecanoyllipoteichoic acid (n=24), linked, unsubstituted + 24 UDPglucose <-> Isopentadecanoyllipoteichoic acid (n=24), linked, glucose substituted + 24 proton + 24 UDP | cytosol | - | LCK_RS07405 or LCK_RS08345 | -
Isopentadecanoyl-lipoteichoic acid synthesis n=24 unlinked D-alanine substituted | 24 D-alanine + 24 ATP + Isopentadecanoyllipoteichoic acid (n=24), linked, unsubstituted -> Isopentadecanoyllipoteichoic acid (n=24), linked, D-alanine substituted + 24 AMP + 24 Water + 24 Diphosphate | cytosol | - | LCK_RS06315 | -
isohexadecanoyl-lipoteichoic acid synthesis (n=24), linked, unsubstituted | Diglucosyl-1,2 diisohexadecanoylglycerol + 24 CDPglycerol <-> Isohexadecanoyllipoteichoic acid (n=24), linked, unsubstituted + 24 CMP + 24 proton | cytosol | 2.7.8.12 | LCK_RS06790 | -
Isohexadecanoyl-lipoteichoic acid synthesis n=24 linked glucose substituted | Isohexadecanoyllipoteichoic acid (n=24), linked, unsubstituted + 24 UDPglucose <-> Isohexadecanoyllipoteichoic acid (n=24), linked, glucose substituted + 24 proton + 24 UDP | cytosol | - | LCK_RS07405 or LCK_RS08345 | -
Isohexadecanoyl-lipoteichoic acid synthesis n=24 unlinked D-alanine substituted | 24 D-alanine + 24 ATP + Isohexadecanoyllipoteichoic acid (n=24), linked, unsubstituted -> Isohexadecanoyllipoteichoic acid (n=24), linked, D-alanine substituted + 24 AMP + 24 Water + 24 Diphosphate | cytosol | - | LCK_RS06315 | -
isoheptadecanoyl-lipoteichoic acid synthesis (n=24), linked, unsubstituted | Diglucosyl-1,2 diisoheptadecanoylglycerol + 24 CDPglycerol <-> Isoheptadecanoyllipoteichoic acid (n=24), linked, unsubstituted + 24 CMP + 24 proton | cytosol | 2.7.8.12 | LCK_RS06790 | -
Isoheptadecanoyl-lipoteichoic acid synthesis n=24 linked glucose substituted | Isoheptadecanoyllipoteichoic acid (n=24), linked, unsubstituted + 24 UDPglucose <-> Isoheptadecanoyllipoteichoic acid (n=24), linked, glucose substituted + 24 proton + 24 UDP | cytosol | - | LCK_RS07405 or LCK_RS08345 | -
Isoheptadecanoyl-lipoteichoic acid synthesis n=24 unlinked D-alanine substituted | 24 D-alanine + 24 ATP + Isoheptadecanoyllipoteichoic acid (n=24), linked, unsubstituted -> Isoheptadecanoyllipoteichoic acid (n=24), linked, D-alanine substituted + 24 AMP + 24 Water + 24 Diphosphate | cytosol | - | LCK_RS06315 | -
Minor teichoic acid synthesis (n=30) | 30 UDP-N-acetyl-D-galactosamine(2-) + Water + 30 UDPglucose <-> minor teichoic acid (acetylgalactosamine glucose phosphate, n=30) + 30 UDP + 30 UMP | cytosol | - | - | -

Genes: LCK_RS06320, LCK_RS06330, LCK_RS06325, LCK_RS06315, LCK_RS06790, LCK_RS02360, LCK_RS05670, LCK_RS05120, LCK_RS03110, LCK_RS08345, LCK_RS07405, LCK_RS06795, LCK_RS06800

Subsystem: Cell wall biosynthesis